Aromatic Compound degradation in an organism or community that the file does not name
Subsystem of B_longum_subsp_longum (behzadk/ParaGEM), a genome-scale metabolic model of an organism or community that the file does not name. It holds 4 reactions.
The model file names no subsystems; reactions are grouped by the subsystem or pathway that their identifiers have in BiGG, VMH, KEGG or MetaCyc, so a group may be only a fragment of its pathway.

- CoA + 4 H+ + O-Succinylbenzoyl-CoA ⇌ Succinyl-CoA + Benzoyl-CoA in the cytosol. Benzoylsuccinyl-CoA thiolase, no gene assigned.
- 4 H+ + Succinyl-CoA + Benzoate ⇌ Succinate + Benzoyl-CoA in the cytosol. Succinyl:benzoate CoA transferase, no gene assigned.
- 4-Hydroxybenzoate + Succinyl-CoA ⇌ Succinate + 4 hydroxybenoyl CoA in the cytosol. Succinyl:4-hydroxybenzoate CoA transferase, no gene assigned.
- 6 H+ + 4 hydroxybenoyl CoA + Ferredoxin (reduced form 4:2) → H2O + Benzoyl-CoA + Ferredoxin (oxidized form 4:2) in the cytosol. 4-hydroxybenzoylCoA reducatse, no gene assigned.